sitosterol degradation to androstenedione in an organism or community that the file does not name
Subsystem of Mada85 (Talon-Jost/SynCom), a genome-scale metabolic model of an organism or community that the file does not name. It holds 40 reactions and 4 genes.

reaction | equation | compartment | EC | gene rule | PMID
rxn00598_c0: Succinyl-CoA:acetyl-CoA C-acyltransferase | CoA + 3-Oxoadipyl-CoA => Acetyl-CoA + Succinyl-CoA | cytosol | 2.3.1.9, 2.3.1.16 | gnl_DSMZ_unitig_0_quiver_consensus_1499749_1501008 or gnl_DSMZ_unitig_0_quiver_consensus_2292460_2293506 | -
rxn00676_c0: acetyl-CoA:propanoyl-CoA 2-C-acetyltransferase | Acetyl-CoA + Propionyl-CoA <=> CoA + 2-Methylacetoacetyl-CoA | cytosol | 2.3.1.9, 2.3.1.16 | gnl_DSMZ_unitig_0_quiver_consensus_1499749_1501008 or gnl_DSMZ_unitig_0_quiver_consensus_2292460_2293506 | -
rxn00874_c0: butanoyl-CoA:acetyl-CoA C-butanoyltransferase | Acetyl-CoA + Butyryl-CoA <=> CoA + 3-Oxohexanoyl-CoA | cytosol | 2.3.1.9, 2.3.1.16 | gnl_DSMZ_unitig_0_quiver_consensus_1499749_1501008 or gnl_DSMZ_unitig_0_quiver_consensus_2292460_2293506 | -
rxn02680_c0: Octanoyl-CoA:acetyl-CoA C-acyltransferase | Acetyl-CoA + Octanoyl-CoA <=> CoA + 3-Oxodecanoyl-CoA | cytosol | 2.3.1.9, 2.3.1.16 | gnl_DSMZ_unitig_0_quiver_consensus_1499749_1501008 or gnl_DSMZ_unitig_0_quiver_consensus_2292460_2293506 | -
rxn02804_c0: myristoyl-CoA:acetylCoA C-myristoyltransferase | Acetyl-CoA + Myristoyl-CoA <=> CoA + 3-Oxopalmitoyl-CoA | cytosol | 2.3.1.9, 2.3.1.16 | gnl_DSMZ_unitig_0_quiver_consensus_1499749_1501008 or gnl_DSMZ_unitig_0_quiver_consensus_2292460_2293506 | -
rxn03243_c0: Decanoyl-CoA:acetyl-CoA C-acyltransferase | Acetyl-CoA + Decanoyl-CoA <=> CoA + 3-Oxododecanoyl-CoA | cytosol | 2.3.1.9, 2.3.1.16 | gnl_DSMZ_unitig_0_quiver_consensus_1499749_1501008 or gnl_DSMZ_unitig_0_quiver_consensus_2292460_2293506 | -
rxn03248_c0: Hexanoyl-CoA:acetyl-CoA C-acyltransferase | Acetyl-CoA + Hexanoyl-CoA <=> CoA + 3-Oxooctanoyl-CoA | cytosol | 2.3.1.9, 2.3.1.16 | gnl_DSMZ_unitig_0_quiver_consensus_1499749_1501008 or gnl_DSMZ_unitig_0_quiver_consensus_2292460_2293506 | -
rxn03796_c0: rxn03796 | CoA + Benzoyl acetyl-CoA <=> H+ + Acetyl-CoA + Benzoyl-CoA | cytosol | 2.3.1.9, 2.3.1.16 | gnl_DSMZ_unitig_0_quiver_consensus_1499749_1501008 or gnl_DSMZ_unitig_0_quiver_consensus_2292460_2293506 | -
rxn05831_c0: Acyl-CoA:acetyl-CoA C-acyltransferase | Acetyl-CoA + Acyl-CoA <=> CoA + 3-Oxoacyl-CoA | cytosol | 2.3.1.9, 2.3.1.16 | gnl_DSMZ_unitig_0_quiver_consensus_1499749_1501008 or gnl_DSMZ_unitig_0_quiver_consensus_2292460_2293506 | -
rxn06510_c0: Lauroyl-CoA:acetyl-CoA C-acyltransferase | Acetyl-CoA + Lauroyl-CoA <=> CoA + 3-Oxotetradecanoyl-CoA | cytosol | 2.3.1.9, 2.3.1.16 | gnl_DSMZ_unitig_0_quiver_consensus_1499749_1501008 or gnl_DSMZ_unitig_0_quiver_consensus_2292460_2293506 | -
rxn07681_c0: rxn07681 | Acetyl-CoA + OPC6-CoA <=> CoA + 3-Oxo-OPC8-CoA | cytosol | 2.3.1.9, 2.3.1.16 | gnl_DSMZ_unitig_0_quiver_consensus_1499749_1501008 or gnl_DSMZ_unitig_0_quiver_consensus_2292460_2293506 | -
rxn07685_c0: rxn07685 | Acetyl-CoA + OPC4-CoA <=> CoA + 3-Oxo-OPC6-CoA | cytosol | 2.3.1.9, 2.3.1.16 | gnl_DSMZ_unitig_0_quiver_consensus_1499749_1501008 or gnl_DSMZ_unitig_0_quiver_consensus_2292460_2293506 | -
rxn07689_c0: rxn07689 | Acetyl-CoA + (+)-7-Isojasmonic acid CoA <=> CoA + 3-Oxo-OPC4-CoA | cytosol | 2.3.1.9, 2.3.1.16 | gnl_DSMZ_unitig_0_quiver_consensus_1499749_1501008 or gnl_DSMZ_unitig_0_quiver_consensus_2292460_2293506 | -
rxn07727_c0: rxn07727 | Acetyl-CoA + (4Z,7Z,10Z,13Z,16Z,19Z)-Docosahexaenoyl-CoA <=> CoA + (6Z,9Z,12Z,15Z,18Z,21Z)-3-Oxotetracosahexa-6,9,12,15,18,21-enoyl-CoA | cytosol | 2.3.1.9, 2.3.1.16 | gnl_DSMZ_unitig_0_quiver_consensus_1499749_1501008 or gnl_DSMZ_unitig_0_quiver_consensus_2292460_2293506 | -
rxn07743_c0: rxn07743 | Acetyl-CoA + (4Z,7Z,10Z,13Z,16Z)-Docosapentaenoyl-CoA <=> CoA + (6Z,9Z,12Z,15Z,18Z)-3-Oxotetracosapenta-6,9,12,15,18-enoyl-CoA | cytosol | 2.3.1.9, 2.3.1.16 | gnl_DSMZ_unitig_0_quiver_consensus_1499749_1501008 or gnl_DSMZ_unitig_0_quiver_consensus_2292460_2293506 | -
rxn07880_c0: 7-methyl-3-oxo-6-octenoyl-CoA:acetyl-CoA C-acyltransferase | CoA + 7-Methyl-3-oxo-6-octenoyl-CoA <=> Acetyl-CoA + 5-Methylhex-4-enoyl-CoA | cytosol | 2.3.1.9, 2.3.1.16 | gnl_DSMZ_unitig_0_quiver_consensus_1499749_1501008 or gnl_DSMZ_unitig_0_quiver_consensus_2292460_2293506 | -
rxn07884_c0: 3-methylcrotonyl-CoA:acetyl-CoA C-acyltransferase | CoA + 5-Methyl-3-oxo-4-hexenoyl-CoA <=> H+ + Acetyl-CoA + Dimethylacryloyl-CoA | cytosol | 2.3.1.9, 2.3.1.16 | gnl_DSMZ_unitig_0_quiver_consensus_1499749_1501008 or gnl_DSMZ_unitig_0_quiver_consensus_2292460_2293506 | -
rxn01337_c0: 3beta-Hydroxyandrost-5-en-17-one:NAD+ 3-oxidoreductase/delta5-delta-4 isomerase | NAD + DHA <=> H+ + NADH + Androstenedione | cytosol | 5.3.3.1 | gnl_DSMZ_unitig_0_quiver_consensus_137215_135776 | -
rxn01339_c0: 3beta-Hydroxyandrost-5-en-17-one:NADP+ 3-oxidoreductase | NADP + DHA <=> H+ + NADPH + Androstenedione | cytosol | 5.3.3.1 | gnl_DSMZ_unitig_0_quiver_consensus_137215_135776 | -
rxn01586_c0: Pregnenolone:NAD+ 3-oxidoreductase | NAD + Pregnenolone <=> H+ + NADH + Progesterone | cytosol | 5.3.3.1 | gnl_DSMZ_unitig_0_quiver_consensus_137215_135776 | -
rxn01587_c0: Pregnenolone:NADP+ 3-oxidoreductase | NADP + Pregnenolone <=> H+ + NADPH + Progesterone | cytosol | 5.3.3.1 | gnl_DSMZ_unitig_0_quiver_consensus_137215_135776 | -
rxn01809_c0: Testosterone delta5-delat4-isomerase | H+ + NADH + Testosterone <=> NAD + Androstenediol | cytosol | 5.3.3.1 | gnl_DSMZ_unitig_0_quiver_consensus_137215_135776 | -
rxn01810_c0: Testosterone delta5-delat4-isomerase | H+ + NADPH + Testosterone <=> NADP + Androstenediol | cytosol | 5.3.3.1 | gnl_DSMZ_unitig_0_quiver_consensus_137215_135776 | -
rxn01914_c0: 3-Oxo-delta5-steroid delta5-delat4-isomerase | 3-Oxo-delta5-steroid <=> 3-Oxo-delta4-steroid | cytosol | 5.3.3.1 | gnl_DSMZ_unitig_0_quiver_consensus_137215_135776 | -
rxn02038_c0: Cortisol delta5-delat4-isomerase | H+ + NADH + Cortisol <=> NAD + 11beta,17alpha,21-Trihydroxypregnenolone | cytosol | 5.3.3.1 | gnl_DSMZ_unitig_0_quiver_consensus_137215_135776 | -
rxn02040_c0: Cortisol delta5-delat4-isomerase | H+ + NADPH + Cortisol <=> NADP + 11beta,17alpha,21-Trihydroxypregnenolone | cytosol | 5.3.3.1 | gnl_DSMZ_unitig_0_quiver_consensus_137215_135776 | -
rxn02385_c0: 17alpha-Hydroxypregnenolone:NAD+ 3-oxidoreductase | NAD + 17alpha-Hydroxypregnenolone <=> H+ + NADH + 17alpha-Hydroxyprogesterone | cytosol | 5.3.3.1 | gnl_DSMZ_unitig_0_quiver_consensus_137215_135776 | -
rxn02386_c0: 17alpha-Hydroxypregnenolone:NADP+ 3-oxidoreductase | NADP + 17alpha-Hydroxypregnenolone <=> H+ + NADPH + 17alpha-Hydroxyprogesterone | cytosol | 5.3.3.1 | gnl_DSMZ_unitig_0_quiver_consensus_137215_135776 | -
rxn02905_c0: 21-Hydroxypregnenolone:NAD+ 3-oxidoreductase | NAD + 21-Hydroxypregnenolone <=> H+ + NADH + DOC | cytosol | 5.3.3.1 | gnl_DSMZ_unitig_0_quiver_consensus_137215_135776 | -
rxn02906_c0: 21-Hydroxypregnenolone:NADP+ 3-oxidoreductase | NADP + 21-Hydroxypregnenolone <=> H+ + NADPH + DOC | cytosol | 5.3.3.1 | gnl_DSMZ_unitig_0_quiver_consensus_137215_135776 | -
rxn03198_c0: 16alpha-Hydroxyandrost-4-ene-3,17-dione delta5-delat4-isomerase | H+ + NADH + 4-Androsten-16alpha-ol-3,17-dione <=> NAD + 16alpha-Hydroxydehydroepiandrosterone | cytosol | 5.3.3.1 | gnl_DSMZ_unitig_0_quiver_consensus_137215_135776 | -
rxn03199_c0: 16alpha-Hydroxyandrost-4-ene-3,17-dione delta5-delat4-isomerase | H+ + NADPH + 4-Androsten-16alpha-ol-3,17-dione <=> NADP + 16alpha-Hydroxydehydroepiandrosterone | cytosol | 5.3.3.1 | gnl_DSMZ_unitig_0_quiver_consensus_137215_135776 | -
rxn03317_c0: 11-Deoxycortisol delta5-delat4-isomerase | H+ + NADH + Cortodoxone <=> NAD + 17alpha,21-Dihydroxypregnenolone | cytosol | 5.3.3.1 | gnl_DSMZ_unitig_0_quiver_consensus_137215_135776 | -
rxn03319_c0: 11-Deoxycortisol delta5-delat4-isomerase | H+ + NADPH + Cortodoxone <=> NADP + 17alpha,21-Dihydroxypregnenolone | cytosol | 5.3.3.1 | gnl_DSMZ_unitig_0_quiver_consensus_137215_135776 | -
rxn07271_c0: Delta5-3-ketosteroid isomerase | Campesterol <=> Campest-4-en-3beta-ol | cytosol | 5.3.3.1 | gnl_DSMZ_unitig_0_quiver_consensus_137215_135776 | -
rxn08767_c0: 3-ketoacyl-CoA thiolase | CoA + 3-Oxostearoyl-CoA => H+ + Acetyl-CoA + Palmitoyl-CoA | cytosol | 2.3.1.9, 2.3.1.16 | gnl_DSMZ_unitig_0_quiver_consensus_1499749_1501008 or gnl_DSMZ_unitig_0_quiver_consensus_2292460_2293506 | -
rxn02639_c0: 3alpha,7alpha,12alpha-trihydroxy-5beta-cholanoyl-CoA:propanoyl-CoA C-acyltransferase | Propionyl-CoA + Choloyl-CoA <=> CoA + 3alpha,7alpha,12alpha-Trihydroxy-5beta-24-oxocholestanoyl-CoA | cytosol | 2.3.1.176, 2.3.1.154 | gnl_DSMZ_unitig_0_quiver_consensus_3284512_3283373 | -
rxn03288_c0: acetyl-CoA C-acyltransferase, putative / 3-ketoacyl-CoA thiolase, putative | CoA + 3alpha,7alpha-Dihydroxy-5beta-24-oxocholestanoyl-CoA => Propionyl-CoA + Chenodeoxyglycocholoyl-CoA | cytosol | 2.3.1.9, 2.3.1.16 | gnl_DSMZ_unitig_0_quiver_consensus_1499749_1501008 or gnl_DSMZ_unitig_0_quiver_consensus_2292460_2293506 | -
rxn03636_c0: 4,8,12-Trimethyltridecanoyl-CoA:propanoyl-CoA C2-4,8,12-trimethyltridecanoyltransferase | Propionyl-CoA + 4,8,12-Trimethyltridecanoyl-CoA <=> CoA + 3-Oxopristanoyl-CoA | cytosol | 2.3.1.176, 2.3.1.154 | gnl_DSMZ_unitig_0_quiver_consensus_3284512_3283373 | -
rxn14138_c0: Propanoyl-CoA:acetyl-CoA C-acyltransferase | Propionyl-CoA + Chenodeoxycholoyl-CoA <=> CoA + 3alpha,7alpha-Dihydroxy-5beta-24-oxocholestanoyl-CoA | cytosol | 2.3.1.176, 2.3.1.154 | gnl_DSMZ_unitig_0_quiver_consensus_3284512_3283373 | -

Genes: gnl_DSMZ_unitig_0_quiver_consensus_1499749_1501008, gnl_DSMZ_unitig_0_quiver_consensus_2292460_2293506, gnl_DSMZ_unitig_0_quiver_consensus_137215_135776, gnl_DSMZ_unitig_0_quiver_consensus_3284512_3283373